One subsystem of iWV1213 (ModelSEED/ModelSEEDDatabase), a genome-scale metabolic model of an organism or community that the file does not name: 11 reactions and 19 genes.

reaction | equation | compartment | EC | gene rule | PMID
r90 | 2 NAD(+) + H2O + UDP-glucose → 2 NADH + UDP-D-glucuronate | cytoplasm | 1.1.1.22 | MC169747 | -
r91 | H2O + UDP-D-glucuronate → UDP + beta-D-glucosiduronic acids | cytoplasm | 2.4.1.17 | MC129228 or MC76685 | -
r92 | H2O + UDP-D-glucuronate → UDP + beta-D-glucosiduronic acids | mitochondrion | 2.4.1.17 | MC157276 or MC156043 or MC154815 or MC155879 | -
r93 | H2O + UDP-D-glucuronate → UDP + beta-D-glucosiduronic acids | peroxisome | 2.4.1.17 | MC142172 | -
r94 | H2O + UDP-D-glucuronate → UDP + beta-D-glucosiduronic acids | periplasm | 2.4.1.17 | MC90185 or MC107535 or MC76685 or MC157276 | -
r95 | NAD(+) + 2-deoxy-D-gluconic acid ⇌ NADH + 3-dehydro-2-deoxy-D-gluconate | extracellular | 1.1.1.125 | MC47303 | -
r96 | NAD(+) + 2-deoxy-D-gluconic acid ⇌ NADH + 3-dehydro-2-deoxy-D-gluconate | mitochondrion | 1.1.1.125 | MC105183 or MC156721 | -
r97 | NAD(+) + 2-deoxy-D-gluconic acid ⇌ NADH + 3-dehydro-2-deoxy-D-gluconate | cytoplasm | 1.1.1.125 | MC72002 | -
r98 | H2O + S-formylglutathione ⇌ glutathione + formate | cytoplasm | 3.1.2.12 | MC162827 | -
r99 | (R)-lactate + 2 ferricytochrome c → pyruvate + 2 ferrocytochrome c | cytoplasm | 1.1.2.4 | MC180140 or MC141707 or MC72021 or MC152775 | -
r100 | (R)-lactate + 2 ferricytochrome c → pyruvate + 2 ferrocytochrome c | mitochondrion | 1.1.2.4 | MC72021 | -

Genes: MC169747, MC129228, MC76685, MC157276, MC156043, MC154815, MC155879, MC142172, MC90185, MC107535, MC47303, MC105183, MC156721, MC72002, MC162827, MC180140, MC141707, MC72021, MC152775

Subsystem: Pentose and glucuronate interconversions